Pathway: Tryptophan metabolism - Methanobacterium sp. BRmetb2
KEGG pathway mett00380
Organism: Methanobacterium sp. BRmetb2 (Prokaryotes > Archaea > Methanobacteriota > Methanobacterium)
Projected from a reference pathway through KEGG orthologs, so not all of it need apply to this organism.
Class: Metabolism > Amino acid metabolism

Reactions
  3-Hydroxyanthranilate => Cinnavalininate. 2 3-Hydroxyanthranilate + 4 Oxygen <=> Cinnavalininate + 2 Superoxide + 2 Hydrogen peroxide + 2 H+ (R02670, EC 1.11.1.6). Catalysed by catalase: CIT01_02415.
  2-Oxoadipate => Glutaryl-CoA. 2-Oxoadipate + CoA + NAD+ <=> Glutaryl-CoA + CO2 + NADH + H+ (R01933, EC 1.2.1.-). Catalysed by dihydrolipoyl dehydrogenase: CIT01_06910.
  Acetoacetyl-CoA => Acetyl-CoA. 2 Acetyl-CoA <=> CoA + Acetoacetyl-CoA (R00238, EC 2.3.1.9). Catalysed by acetyl-CoA C-acetyltransferase: CIT01_01710.
